One subsystem of 853.0 (lanl/friendlyNets), a genome-scale metabolic model of Faecalibacterium prausnitzii: 6 reactions and 10 genes.
The model file names no subsystems; reactions are grouped by the subsystem or pathway that their identifiers have in BiGG, VMH, KEGG or MetaCyc, so a group may be only a fragment of its pathway.

reaction | equation | compartment | EC | gene rule | PMID
oxaloacetate carboxy-lyase (pyruvate-forming) | Oxaloacetate + H+ → CO2 + Pyruvate | cytosol | 1.1.1.38, 1.1.1.40, 4.1.1.112 | UYJ01689.1 or UYJ01621.1 or UYJ01578.1 or UYJ01688.1 | -
(S)-Lactate:ferricytochrome-c 2-oxidoreductase | 2 Cytochrome c3+ + L-Lactate ⇌ 2 Cytochrome c2+ + Pyruvate + 2 H+ | cytosol | 1.1.2.3 | UYJ02285.1 | -
ATP:pyruvate,phosphate phosphotransferase | ATP + Phosphate + Pyruvate → PPi + AMP + Phosphoenolpyruvate + 2 H+ | cytosol | 2.7.9.1 | UYJ00659.1 | -
Acetyl phosphate phosphohydrolase | H2O + Acetylphosphate → Phosphate + Acetate + H+ | cytosol | 3.6.1.7 | UYJ00476.1 | -
(S)-Malate:NADP+ oxidoreductase(oxaloacetate-decarboxylating) | NADP + L-Malate → NADPH + CO2 + Pyruvate | cytosol | 1.1.1.40 | UYJ00200.1 or UYJ02499.1 | -
Acetyl-CoA:formate C-acetyltransferase | Acetyl-CoA + Formate → CoA + Pyruvate | cytosol | 2.3.1.54 | UYJ02609.1 | -

Genes: UYJ01689.1, UYJ01621.1, UYJ01578.1, UYJ01688.1, UYJ02285.1, UYJ00659.1, UYJ00476.1, UYJ00200.1, UYJ02499.1, UYJ02609.1

Subsystem: Pyruvate metabolism